Nucleotide Metabolism in an organism or community that the file does not name
Subsystem of JX_bin_27_pep (JianfengLiu1/Biohydrogen_GEMs_iMeta), a genome-scale metabolic model of an organism or community that the file does not name. It holds 13 reactions and 8 genes.
The model file names no subsystems; reactions are grouped by the subsystem or pathway that their identifiers have in BiGG, VMH, KEGG or MetaCyc, so a group may be only a fragment of its pathway.

reaction | equation | compartment | EC | gene rule | PMID
Adenylate kinase (Inorganic triphosphate) | AMP + Inorganic triphosphate ⇌ ADP + Diphosphate | cytosol | 2.7.4.3 | JX_bin_27_GM000627 | -
Adenylate kinase (Inorganic triphosphate) | AMP + Inorganic triphosphate ⇌ ADP + Diphosphate | cytosol | - | JX_bin_27_GM000627 | -
Aspartate carbamoyltransferase | L-Aspartate + Carbamoyl phosphate → N-Carbamoyl-L-aspartate + H+ + Phosphate | cytosol | - | JX_bin_27_GM001649 | -
CMP deaminase | CMP + H2O + H+ → Ammonium + UMP | cytosol | 3.5.4.12 | JX_bin_27_GM000857 | -
CTP synthase  NH3 | ATP + Ammonium + UTP → ADP + CTP + 2 H+ + Phosphate | cytosol | 6.3.4.2 | JX_bin_27_GM001427 | -
Dihydoorotic acid dehydrogenase NAD | (S)-Dihydroorotate + Nicotinamide adenine dinucleotide → H+ + Nicotinamide adenine dinucleotide - reduced + Orotate | cytosol | - | JX_bin_27_GM001646 | -
Deoxyuridine phosphorylase | Deoxyuridine + Phosphate ⇌ 2-Deoxy-D-ribose 1-phosphate + Uracil | cytosol | - | JX_bin_27_GM001041 | -
Purine-nucleoside phosphorylase (Deoxyguanosine) | Deoxyguanosine + Phosphate ⇌ 2-Deoxy-D-ribose 1-phosphate + Guanine | cytosol | - | - | -
5-Methylcytosine aminohydrolase | 5-Methylcytosine + H2O + H+ → Ammonium + Thymine | cytosol | 3.5.4.1 | JX_bin_27_GM001000 | -
Pyrimidine-nucleoside phosphorylase (cytosine) | Cytidine + Phosphate ⇌ Cytosine + Alpha-D-Ribose 1-phosphate | cytosol | - | JX_bin_27_GM001041 | -
Pyrimidine-nucleoside phosphorylase (uracil) | Phosphate + Uridine → Alpha-D-Ribose 1-phosphate + Uracil | cytosol | - | JX_bin_27_GM001041 | -
ITP cytidine 5'-phosphotransferase | Cytidine + ITP → CMP + IDP + H+ | cytosol | - | JX_bin_27_GM001064 | -
NAD kinase dTTP | DTTP + Nicotinamide adenine dinucleotide ⇌ DTDP + H+ + Nicotinamide adenine dinucleotide phosphate | cytosol | - | - | -